# Naphthalene degradation - Brucella canis HSK A52141
KEGG pathway bsk00626
Organism: Brucella canis HSK A52141 (Prokaryotes > Bacteria > Alphaproteobacteria > Brucella)
Derived from the reference map by orthology, which does not show that the pathway is active here.
Class: Metabolism > Xenobiotics biodegradation and metabolism

Reactions
- 1-Hydroxymethylnaphthalene => 1-Naphthaldehyde. 1-Hydroxymethylnaphthalene + NAD+ <=> 1-Naphthaldehyde + NADH + H+ (R06917, EC 1.1.1.1). Catalysed by S-(hydroxymethyl)glutathione dehydrogenase / alcohol dehydrogenase: BCA52141_I1480; alcohol dehydrogenase, propanol-preferring: BCA52141_I0035, BCA52141_I1365.
- (2-Naphthyl)methanol => 2-Naphthaldehyde. (2-Naphthyl)methanol + NAD+ <=> 2-Naphthaldehyde + NADH + H+ (R06927, EC 1.1.1.1). Catalysed by S-(hydroxymethyl)glutathione dehydrogenase / alcohol dehydrogenase: BCA52141_I1480; alcohol dehydrogenase, propanol-preferring: BCA52141_I0035, BCA52141_I1365.
